incomplete reductive TCA cycle in an organism or community that the file does not name
Subsystem of ER (cumbof/muODE), a genome-scale metabolic model of an organism or community that the file does not name. It holds 3 reactions.

- ATP + CoA + Succinate <-> Phosphate + ADP + Succinyl-CoA in the cytosol. Succinate:CoA ligase (ADP-forming) (EC 6.2.1.5), no gene assigned.
- H+ + ATP + CoA + Itaconate <-> Phosphate + ADP + Itaconyl-CoA in the cytosol. Itaconate:CoA ligase (ADP-forming) (EC 6.2.1.5), no gene assigned.
- H+ + CO2 + Acetyl-CoA + 2 Reducedferredoxin <-> Pyruvate + CoA + 2 Oxidizedferredoxin in the cytosol. pyruvate ferredoxin oxidoreductase (EC 1.2.7.1), no gene assigned.